One subsystem of Path2Models BMID000000142400, a genome-scale metabolic model of Enterococcus casseliflavus EC20: 2 reactions and 2 genes.
The model assigns no subsystems; reactions are grouped by the KEGG pathway of their KEGG reaction, so a group may be only a fragment of its pathway. Arrows are two-way because the pipeline did not curate directions.

1. L-tyrosine:2-oxoglutarate aminotransferase, EC 2.6.1.1, 2.6.1.5, 2.6.1.57, 2.6.1.9
   2-oxoglutarate + L-tyrosine zwitterion ⇌ 3-(4-hydroxyphenyl)pyruvate + L-glutamate  (intracellular)
   Genes: ECBG_00101

2. Prephenate:NAD+ oxidoreductase(decarboxylating), EC 1.3.1.12, 1.3.1.43, 1.3.1.52
   prephenate + NAD(+) ⇌ NADH(2-) + CO(2) + 3-(4-hydroxyphenyl)pyruvate  (intracellular)
   Genes: ECBG_00972

Subsystem: Novobiocin biosynthesis